Exchange and demand reactions in an organism or community that the file does not name
Subsystem of SRR9274719.asm1 (Gibbons-Lab/2021_microbiome_course_data), a genome-scale metabolic model of an organism or community that the file does not name. It holds 252 reactions.

Boundary reactions, cytosol, leaves the system: 2-Octaprenyl-6-hydroxyphenol; P-Cresol; Lipoate (protein bound).

Boundary reactions, extracellular space, both ways: (R)-Propane-1,2-diol; (S)-Propane-1,2-diol; 1,4-alpha-D-glucan; 2,5-diketo-D-gluconate; 2-Dehydro-D-gluconate; 2 Hydroxymethyl phenol; N 2 methyl 3 5 dinitrophenyl 4 methyl 3 5 dinitroaniline; 2 methylpropanoic acid; 2-Phosphoglycolate; 3,4-Dihydroxybenzoate; N N bis 3 5 dinitrotolyl amine; 3 AMP; 3 CMP; Guanosine 3 phosphate; 3 methylbutanoic acid; 3 UMP; 4-Aminobutanoate; 4-Amino-5-hydroxymethyl-2-methylpyrimidine; 4-Hydroxy-benzyl alcohol; 4-Hydroxybenzoate; Trans 4 Hydroxy L proline; 5-Dehydro-D-gluconate; 5'-deoxyribose; 5-Methylthio-5-deoxy-D-ribulose 1-phosphate; L-alanine-L-glutamate; Alpha L Arabinan; L-Cysteate; 3 Hydroxy 4Z decenic acid; 3 hydroxyoctanoic acid; D-Arabitol; L Arabinitol; Acetoacetate; Acetaldehyde; N-Acetyl-D-glucosamine; N-Acetyl-D-mannosamine; N-Acetylneuraminate; R Acetoin; Acetamide; Adenine; 2-Oxoglutarate; Beta-Alanine; Ala L asp L; Ala L glu L; D-Alanine; L-Alanine; AMP; N-Acetyl-D-glucosamine(anhydrous)N-Acetylmuramic acid; L-Arabinose; Alpha-L-Arabinan (3 subunits); Arbutin; L-Arginine; L-Ascorbate; L-Asparagine; L-Aspartate; Biotin; Benzoate; Calcium; L-Carnosine; Cellobiose; Cys Gly; Choline; Choline sulfate; N,N'-diacetylchitobiose; Citrate; Chloride; CMP; CO2; Carbon monoxide; Co2+; Creatine cytosol; L-Carnitine; Cytosine; Copper; L-Cysteine; Cytidine; Deoxycytidine; Dextrin; 4,5-dihydroxy-2,3-pentanedione; Diacetyl; Deoxyribose; 1-deoxy-D-xylulose; Enterochelin; Ethanolamine; Fe2+; Iron (Fe3+); Fe(III)dicitrate; Ferrypyoverdine P putida KT2440 specific; Fe-enterobactin; Folate; D-Fructose; L-fuculose; D-Glucose 1-phosphate; Sn-Glycero-3-phosphocholine; Sn-Glycero-3-phosphoethanolamine; Glycerophosphoglycerol; Sn-Glycero-3-phospho-1-inositol; Glycerophosphoserine; Beta D-Galactose; D-Galactose; Galactomannan(n=4 repeat units mannose, alpha-1,4 man); Galactomannan(n=6 repeat units mannose, alpha-1,4 man); Galactitol; D-Glucosamine; Glycolaldehyde; D-Glucose; Alpha D-glucose; Glucomannan (n=4 repeat units, glc beta-1,4 man); Glucomannan (n=6 repeat units, glc beta-1,4 man); D Gluconate; D-Gluconate; L-Glutamine; L-Glutamate; Beta-1,3/1,4-glucan (Barley, n=4, Glc beta1->3,4 Glc); Beta-1,3/1,4-glucan (Barley, n=6, Glc beta1->3,4 Glc); Glutarate; Gly asn L; Gly asp L; Glycine; Gly glu L; Gly pro L C7H12N2O3; D-Glyceraldehyde; Glycine betaine; Glycerol 2-phosphate; Glycerol 3-phosphate; Glycerol; Glycolate; GMP; Guanosine; Reduced glutathione; Guanine; Hydrogen; H2O; Hydrogen sulfide; H+; L-Histidine; Hydroquinone; Hexanoate (n-C6:0); Hypoxanthine; Isobutanol; L-Idonate; L-Isoleucine; Myo-Inositol; Iron bound extracellular staphyloferrin A; Iron bound extracellular staphyloferrin B; Potassium; Lactose; L-Leucine; Lipoate; Laminaribiose; L-Lysine.

Boundary reactions, extracellular space, both ways: D-Malate; L-Malate; Maltose; Maltoheptaose; Maltohexaose; Maltotriose; Maltotetraose; D-Mannose; Mannobiose (beta-1,4); Mannotriose (beta-1,4); Mannotetraose; Melibiose; Methanol; Met L ala L C8H16N2O3S; D-Methionine; L-Methionine; L methionine R oxide; L Methionine S oxide; L-methionine-R-sulfoxide; L-Methionine Sulfoxide; Magnesium; S-Methyl-L-methionine; Manganese; D-Mannitol 1-phosphate; D-Mannitol; Molybdate; Methanesulfonate; Ammonium; Nitrite; Nitrate; O2; Octadecenoate (n-C18:1); Ornithine; Phenylacetaldehyde; Phenylethyl alcohol; Phenethylamine; L-Phenylalanine; Protoheme; Phosphate; (R)-Pantothenate; Propionate (n-C3:0); Propanoyl phosphate; Diphosphate; Phosphonate; L-Proline; Proline-histidine-glutamine tripeptide; O-Phospho-L-serine; Putrescine; Pyoverdine P putida specific; Alpha-D-Ribose 5-phosphate; Raffinose; Ribitol; D-Ribose; Riboflavin C17H20N4O6; L-Rhamnose; Sulfur; Salmochelin-S4; Salmochelin-S4-Fe-III; Salicin; D-Sorbitol; Selenate; D-Serine; L-Serine; Serine-glutamine-glycine tripeptide; Shikimate; Selenite; Sulfite; Sulfate; Spermidine; Starch; Staphyloferrin A; Staphyloferrin B; Succinate; Sucrose; L-tartrate; Taurine; Tetrathionate; Thiamin; L-Threonine; L-Threonine O-3-phosphate; 2 4 6 Trinitrotoluene; Trehalose; L-Tryptophan; Thiosulfate; L-Tyrosine; Undecaprenyl diphosphate; Undecaprenyl phosphate; UMP; Uracil; Urate; Urea; Uridine; L-Valine; Xanthine; Xylotriose; D-Xylose; Xylan (4 backbone units, 1 glcur side chain); Xylobiose; Zinc.